AGORA2 Veillonella sp oral taxon 780 str F0422: Pyrimidine synthesis
Organism: Veillonella sp oral taxon 780 str F0422
9 reactions and 14 genes.

reaction | equation | compartment | EC | gene rule | PMID
Carbamoyl-Phosphate Synthase (Glutamine-Hydrolysing) | 2 ATP + L-glutamine + Water + Bicarbonate => 2 ADP + Carbamoyl phosphate + L-glutamate + 2 proton + hydrogenphosphate | cytosol | 6.3.5.5 | HMPREF9200_RS04810 and HMPREF9200_RS04805 | -
aspartate carbamoyltransferase | L-aspartate + Carbamoyl phosphate => N-Carbamoyl-L-aspartate + proton + hydrogenphosphate | cytosol | 2.1.3.2 | HMPREF9200_RS04795 | -
Dihydroorotase | (S)-dihydroorotate + Water <=> N-Carbamoyl-L-aspartate + proton | cytosol | 3.5.2.3 | HMPREF9200_RS04800 | -
CTP Synthase (Glutamine) | ATP + L-glutamine + Water + UTP => ADP + CTP + L-glutamate + 2 proton + hydrogenphosphate | cytosol | 6.3.4.2 | HMPREF9200_RS00480 | -
dihydoorotic acid dehydrogenase (quinone8) | (S)-dihydroorotate + Ubiquinone-8 => Orotate + Ubiquinol-8 | cytosol | 1.3.5.2 | HMPREF9200_RS04820 and HMPREF9200_RS04815 | -
Orotidine-5-phosphate pyrophosphate phosphoribosyltransferase | Orotate + 5-Phospho-alpha-D-ribose 1-diphosphate => Orotidine 5-phosphate + Diphosphate | cytosol | 2.4.2.10 | HMPREF9200_RS02445 | -
Orotidine-5-Phosphate Decarboxylase | proton + Orotidine 5-phosphate => Carbon dioxide + UMP | cytosol | 4.1.1.23 | HMPREF9200_RS02450 | -
dihydroorotic acid (menaquinone-8) | (S)-dihydroorotate + Menaquinone 8 => Menaquinol 8 + Orotate | cytosol | 1.3.5.2 | HMPREF9200_RS04815 and HMPREF9200_RS04820 | -
yUMP synthetase | alpha-D-Ribose 5-phosphate + uracil <=> Water + Pseudouridine 5-phosphate | cytosol | 4.2.1.70 | (HMPREF9200_RS06460 and HMPREF9200_RS02075) or (unknown gene and HMPREF9200_RS05505 and unknown gene and (HMPREF9200_RS07520 or HMPREF9200_RS04555) and unknown genes | -

Genes: HMPREF9200_RS04795, HMPREF9200_RS04810, HMPREF9200_RS04805, HMPREF9200_RS00480, HMPREF9200_RS04820, HMPREF9200_RS04815, HMPREF9200_RS04800, HMPREF9200_RS02450, HMPREF9200_RS02445, HMPREF9200_RS06460, HMPREF9200_RS02075, HMPREF9200_RS05505, HMPREF9200_RS07520, HMPREF9200_RS04555